BC (cumbof/muODE): (aminomethyl)phosphonate degradation
Organism: an organism or community that the file does not name
4 reactions and 1 gene.

1. AMP:diphosphate phospho-D-ribosyltransferase, EC 2.4.2.7
   PRPP + Adenine → H+ + AMP + PPi  (cytosol)
   Genes: CP022412_2_770

2. GMP:diphosphate 5-phospho-alpha-D-ribosyltransferase, EC 2.4.2.22
   PRPP + Guanine → H+ + PPi + GMP  (cytosol)
   Genes: CP022412_2_770

3. 1-(5'-Phosphoribosyl)-5-amino-4-imidazolecarboxamide:pyrophosphate phosphoribosyltransferase, EC 2.4.2.7
   PRPP + 5-Amino-4-imidazolecarboxyamide → H+ + PPi + AICAR  (cytosol)
   Genes: CP022412_2_770

4. adenine phosphoribosyltransferase, EC 2.4.2.7
   H+ + PPi + AICAR ⇌ PRPP + C04051  (cytosol)
   Genes: CP022412_2_770